Pathway: Ether lipid metabolism - Xanthomonas citri pv. citri UI7
KEGG pathway xcu00565
Organism: Xanthomonas citri pv. citri UI7 (Prokaryotes > Bacteria > other Gammaproteobacteria > Xanthomonas)
The steps and any description are KEGG's general ones. This genome's genes are matched to them by orthology.
Class: Metabolism > Lipid metabolism

[Reactions]
* O-1-Alk-1-enyl-2-acyl-sn-glycero-3-phosphoethanolamine => 1-(1-Alkenyl)-sn-glycero-3-phosphoethanolamine. O-1-Alk-1-enyl-2-acyl-sn-glycero-3-phosphoethanolamine + H2O <=> 1-(1-Alkenyl)-sn-glycero-3-phosphoethanolamine + Carboxylate (R07379, EC 3.1.1.4). Catalysed by phospholipase A1/A2: J159_01606.
* O-1-Alk-1-enyl-2-acyl-sn-glycero-3-phosphoethanolamine => 1-Alkenyl-2-acylglycerol. O-1-Alk-1-enyl-2-acyl-sn-glycero-3-phosphoethanolamine + H2O <=> 1-Alkenyl-2-acylglycerol + Ethanolamine phosphate (R07381, EC 3.1.4.3). Catalysed by phospholipase C: J159_01147, J159_03317.
* 1-Radyl-2-acyl-sn-glycero-3-phosphocholine => 1-Organyl-2-lyso-sn-glycero-3-phosphocholine. 1-Radyl-2-acyl-sn-glycero-3-phosphocholine + H2O <=> 1-Organyl-2-lyso-sn-glycero-3-phosphocholine + Carboxylate (R07387, EC 3.1.1.4). Catalysed by phospholipase A1/A2: J159_01606.
